5-aminoimidazole ribonucleotide biosynthesis I in an organism or community that the file does not name
Subsystem of GCA_009680455.1 (dienerlab/2026_strain_course), a genome-scale metabolic model of an organism or community that the file does not name. It holds 3 reactions and 3 genes.

- H2O + L-Glutamine + PRPP → PPi + H+ + L-Glutamate + 5-Phosphoribosylamine in the cytosol. 5-phosphoribosylamine:diphosphate phospho-alpha-D-ribosyltransferase (glutamate-amidating) (EC 2.4.2.14), encoded by WKRD01000013_1_11.
- ATP + Glycine + 5-Phosphoribosylamine → Phosphate + H+ + ADP + GAR in the cytosol. 5-Phospho-D-ribosylamine:glycine ligase (ADP-forming) (EC 6.3.4.13), encoded by WKRD01000012_1_81.
- ATP + 5'-Phosphoribosylformylglycinamidine → Phosphate + H+ + ADP + AIR in the cytosol. 2-(Formamido)-N1-(5-phosphoribosyl)acetamidine cyclo-ligase (ADP-forming) (EC 6.3.3.1), encoded by WKRD01000012_1_79.